A KEGG organism pathway
Organism: Burkholderia pseudomallei NAU35A-3 (Prokaryotes > Bacteria > Betaproteobacteria > Burkholderia)
The steps and any description are KEGG's general ones. This genome's genes are matched to them by orthology.

## Reactions
  Cholesterol => Cholest-4-en-3-one. Cholesterol + Oxygen <=> Cholest-4-en-3-one + Hydrogen peroxide (R01459, EC 1.1.3.6). Catalysed by cholesterol oxidase: BBU_3711.
  3-[(3aS,4S,5R,7aS)-5-Hydroxy-7a-methyl-1-oxooctahydro-1H-inden-4-yl]-3-oxopropanoyl-CoA => Acetyl-CoA + (3aS,4S,5R,7aS)-5-Hydroxy-7a-methyl-1-oxooctahydro-1H-indene-4-carboxyl-CoA. 3-[(3aS,4S,5R,7aS)-5-Hydroxy-7a-methyl-1-oxooctahydro-1H-inden-4-yl]-3-oxopropanoyl-CoA + CoA <=> (3aS,4S,5R,7aS)-5-Hydroxy-7a-methyl-1-oxooctahydro-1H-indene-4-carboxyl-CoA + Acetyl-CoA (R13479, EC 2.3.1.16). Catalysed by acetyl-CoA acyltransferase: BBU_121, BBU_1501.
  9-Carboxy-6-methyl-3,7-dioxononanoyl-CoA => Acetyl-CoA + 7-Carboxy-4-methyl-5-oxoheptanoyl-CoA. 9-Carboxy-6-methyl-3,7-dioxononanoyl-CoA + CoA <=> 7-Carboxy-4-methyl-5-oxoheptanoyl-CoA + Acetyl-CoA (R13483, EC 2.3.1.16). Catalysed by acetyl-CoA acyltransferase: BBU_121, BBU_1501.
  (25R)-3-Oxocholest-4-en-26-oyl-CoA <=> (25S)-3-Oxocholest-4-en-26-oyl-CoA (R13462, EC 5.1.99.4). Catalysed by alpha-methylacyl-CoA racemase: BBU_2039.
  3,24-Dioxocholest-4-en-26-oyl-CoA => Propanoyl-CoA + 3-Oxochol-4-en-24-oyl-CoA. 3,24-Dioxocholest-4-en-26-oyl-CoA + CoA <=> 3-Oxochol-4-en-24-oyl-CoA + Propanoyl-CoA (R13467, EC 2.3.1.16). Catalysed by acetyl-CoA acyltransferase: BBU_121, BBU_1501.
  3,22-Dioxochol-4-en-24-oyl-CoA => Acetyl-CoA + 3-Oxopregnene-20-carboxyl-CoA. 3,22-Dioxochol-4-en-24-oyl-CoA + CoA <=> 3-Oxopregnene-20-carboxyl-CoA + Acetyl-CoA (R13471, EC 2.3.1.16). Catalysed by acetyl-CoA acyltransferase: BBU_121, BBU_1501.

The pathway described above: Steroid degradation - Burkholderia pseudomallei NAU35A-3
KEGG pathway bpsa00984
Class: Metabolism > Xenobiotics biodegradation and metabolism
